Glutamate metabolism in an organism or community that the file does not name
Subsystem of SB2B_base (Unsaif/metabolic_modelling_advancements), a genome-scale metabolic model of an organism or community that the file does not name. It holds 5 reactions and 8 genes.
The model file names no subsystems; reactions are grouped by the subsystem or pathway that their identifiers have in BiGG, VMH, KEGG or MetaCyc, so a group may be only a fragment of its pathway.

1. Glutaminase (GLUNpp), EC 6.3.5.5
   L-Glutamine + H2O -> L-Glutamate + Ammonium  (periplasm)
   Genes: WP_011759835.1

2. Glutamine synthetase (GLNS), EC 6.3.1.2
   ATP + L-Glutamate + Ammonium -> ADP + L-Glutamine + H+ + Phosphate  (cytosol)
   Genes: WP_011759290.1 or WP_011761523.1

3. Glutaminase (GLUN), EC 6.3.5.5
   L-Glutamine + H2O -> L-Glutamate + Ammonium  (cytosol)
   Genes: WP_011759801.1 or WP_011760597.1

4. Glutamate dehydrogenase  NAD (GLUDxi), EC 1.4.1.4
   L-Glutamate + H2O + NAD+ -> 2-Oxoglutarate + H+ + NADH + Ammonium  (cytosol)
   Genes: WP_011759707.1

5. Glutamate synthase (NADPH) (GLUSy), EC 1.4.1.13
   2-Oxoglutarate + L-Glutamine + H+ + NADPH -> 2 L-Glutamate + NADP+  (cytosol)
   Genes: WP_011758973.1 and WP_011758974.1